AGORA 1.03 Ruminococcus sp. SR1/5: Lysine metabolism
Organism: Ruminococcus sp. SR1/5
9 reactions and 7 genes.

1. 6-Amino-2-oxohexanoate cyclation
   6-amino-2-oxohexanoic acid <-> 1-piperideine-2-carboxylate + H2O  (cytosol)

2. N-acetyl-L,L-diaminopimelate deacetylase, EC 3.5.1.47
   H2O + N6-Acetyl-LL-2,6-diaminoheptanedioate <-> LL-2,6-Diaminoheptanedioate + acetate  (cytosol)
   Genes: 657323.3.peg.1314

3. L,L-diaminopimelate aminotransferase
   LL-2,6-Diaminoheptanedioate + 2-Oxoglutarate <-> L-glutamate(1-) + H2O + H+ + 2,3,4,5-Tetrahydrodipicolinate  (cytosol)
   Genes: 657323.3.peg.1411

4. diaminopimelate epimerase, EC 5.1.1.7
   LL-2,6-Diaminoheptanedioate <-> meso-2,6-Diaminoheptanedioate  (cytosol)
   Genes: 657323.3.peg.1905

5. diaminopimelate decarboxylase, EC 4.1.1.20
   meso-2,6-Diaminoheptanedioate + H+ -> CO2 + L-lysinium(1+)  (cytosol)

6. lysine decarboxylase, EC 4.1.1.18
   H+ + L-lysinium(1+) -> 1,5-Diaminopentane + CO2  (cytosol)
   Genes: 657323.3.peg.2225 or 657323.3.peg.2558

7. dihydrodipicolinate synthase
   L-Aspartate 4-semialdehyde + pyruvate -> 2,3-Dihydrodipicolinate + 2 H2O + H+  (cytosol)
   Genes: 657323.3.peg.2048

8. dihydrodipicolinate reductase (NADPH), EC 1.3.1.26
   2,3-Dihydrodipicolinate + H+ + NADPH -> NADP+ + 2,3,4,5-Tetrahydrodipicolinate  (cytosol)
   Genes: 657323.3.peg.2047

9. L-2-Amino-6-oxopimelate conversion to 2,3,4,5-Tetrahydrodipicolinate (spontaneous)
   L-2-Amino-6-oxopimelate -> H2O + H+ + 2,3,4,5-Tetrahydrodipicolinate  (cytosol)

Genes: 657323.3.peg.1411, 657323.3.peg.1314, 657323.3.peg.1905, 657323.3.peg.2047, 657323.3.peg.2048, 657323.3.peg.2225, 657323.3.peg.2558